Sulfur relay system - Lacticaseibacillus paracasei LC2W
KEGG pathway lce04122
Organism: Lacticaseibacillus paracasei LC2W (Prokaryotes > Bacteria > Bacilli > Lacticaseibacillus)
Genes are placed on KEGG's reference pathway by orthology. The organism may not use every step.
Class: Genetic Information Processing > Folding, sorting and degradation

[Interactions and regulation (reference wiring, genes placed by orthology)]
LC2W_1423 [iscS]/LC2W_1461 [iscS] activates LC2W_1424 [thiI].

[Genes]
LC2W_1423: Cysteine desulfurase [K04487; EC 2.8.1.7]
LC2W_1461: Cysteine sulfinate desulfinase/cysteine desulfurase enzyme [K04487; EC 2.8.1.7]
mnmA (LC2W_1465): tRNA-specific 2-thiouridylase mnmA [K00566; EC 2.8.1.13]
LC2W_1424: Probable tRNA sulfurtransferase [K03151; EC 2.8.1.4]
